One carbon pool by folate in Acaryochloris sp. CCMEE 5410
Subsystem of Acaryochloris_sp__CCMEE_5410_SEED_model (sandialabs/RetSynth), a genome-scale metabolic model of Acaryochloris sp. CCMEE 5410. It holds 5 reactions and 5 genes.
The model file names no subsystems; reactions are grouped by the subsystem or pathway that their identifiers have in BiGG, VMH, KEGG or MetaCyc, so a group may be only a fragment of its pathway.

1. 5,10-methylenetetrahydrofolate:NADP+ oxidoreductase (rxn00907_c0), EC 1.5.1.5
   NADP + 5-10-Methylenetetrahydrofolate <-> 5-10-Methenyltetrahydrofolate + NADPH  (cytosol_0)
   Genes: kb|g.735.peg.254 and kb|g.735.peg.254

2. 5,10-Methenyltetrahydrofolate 5-hydrolase(decyclizing) (rxn01211_c0), EC 3.5.4.9
   H2O + 5-10-Methenyltetrahydrofolate <-> 10-Formyltetrahydrofolate + H+  (cytosol_0)
   Genes: kb|g.735.peg.254 and kb|g.735.peg.254

3. 5-Formyltetrahydrofolate cyclo-ligase (ADP-forming) (rxn01653_c0), EC 6.3.3.2
   ATP + 5-Formyltetrahydrofolate -> 5-10-Methenyltetrahydrofolate + Phosphate + ADP  (cytosol_0)
   Genes: kb|g.735.peg.1583

4. 5,6,7,8-Tetrahydrofolate:NADP+ oxidoreductase (rxn00686_c0), EC 1.5.1.3
   NADP + Tetrahydrofolate <-> H+ + Dihydrofolate + NADPH  (cytosol_0)
   Genes: kb|g.735.peg.4346 or kb|g.735.peg.3849 or kb|g.735.peg.4950

5. Dihydrofolate:NADP+ oxidoreductase (rxn01602_c0), EC 1.5.1.3
   NADP + Dihydrofolate <-> H+ + Folate + NADPH  (cytosol_0)
   Genes: kb|g.735.peg.4346 or kb|g.735.peg.3849 or kb|g.735.peg.4950